GCF_009874055.1 (pascalaldo/bigg_models_data): Murein Recycling
Organism: an organism or community that the file does not name
15 reactions and 11 genes.
The model file names no subsystems; reactions are grouped by the subsystem or pathway that their identifiers have in BiGG, VMH, KEGG or MetaCyc, so a group may be only a fragment of its pathway.

- N-Acetyl-D-glucosamine + ATP => N-Acetyl-D-glucosamine 6-phosphate + ADP + H+ in the cytosol. N-acetylglucosamine kinase (EC 2.7.1.59), encoded by CLOINNGCF_009874055_18950.
- D-Alanyl-D-alanine + H2O => 2 D-Alanine in the cytosol. D-alanine-D-alanine dipeptidase (EC 3.4.13.22), encoded by CLOINNGCF_009874055_21255.
- L-alanine-L-glutamate + H2O => L-Alanine + L-Glutamate in the cytosol. L-alanyl-gamma-L-glutamate peptidase (EC 3.4.13.18), encoded by CLOINNGCF_009874055_21240.
- H2O + Two disacharide linked murein units, pentapeptide crosslinked tetrapeptide (A2pm->D-ala) (middle of chain) => Two linked disacharide pentapeptide and tetrapeptide murein units (uncrosslinked, middle of chain) in the periplasm. Murein D,D-endopeptidase (murein5px4p) (periplasm), encoded by CLOINNGCF_009874055_04005 or CLOINNGCF_009874055_14315.
- H2O + Three disacharide linked murein units (tetrapeptide crosslinked tetrapeptide (A2pm->D-ala) & tetrapeptide corsslinked tetrapeptide (A2pm->D-ala)) (middle of chain) => Three disacharide linked murein units (tetrapeptide crosslinked tetrapeptide (A2pm->D-ala), one uncrosslinked tetrapaptide) (middle of chain) in the periplasm. Murein D,D-endopeptidase (murein4px4px4p) (periplasm), encoded by CLOINNGCF_009874055_04005 or CLOINNGCF_009874055_14315.
- Three disacharide linked murein units (tetrapeptide crosslinked tetrapeptide (A2pm->D-ala), one uncrosslinked tetrapaptide) (middle of chain) => N-Acetyl-D-glucosamine(anhydrous)N-Acetylmuramyl-tetrapeptide + Two disacharide linked murein units, tetrapeptide corsslinked tetrapeptide (A2pm->D-ala) (middle of chain) in the periplasm. Murein lytic transglycosylase (murein4px4p4p) (periplasm), no gene assigned.
- N-Acetyl-D-glucosamine(anhydrous)N-Acetylmuramyl-tetrapeptide + H2O => L-alanine-D-glutamate-meso-2,6-diaminoheptanedioate-D-alanine + N-Acetyl-D-glucosamine(anhydrous)N-Acetylmuramic acid in the periplasm. N-Acetyl-D-glucosamine(anhydrous)N-Acetylmuramyl-tetrapeptide amidase (periplasm), encoded by CLOINNGCF_009874055_00305.
- L-alanine-D-glutamate-meso-2,6-diaminoheptanedioate-D-alanine [periplasm] + ATP [cytosol] + H2O [cytosol] => L-alanine-D-glutamate-meso-2,6-diaminoheptanedioate-D-alanine [cytosol] + ADP [cytosol] + H+ [cytosol] + Phosphate [cytosol]. Tetrapeptide (LalaDgluMdapDala) transport via ABC system (periplasm), encoded by CLOINNGCF_009874055_16495 or (CLOINNGCF_009874055_01960 and CLOINNGCF_009874055_01965 and CLOINNGCF_009874055_01975) or (CLOINNGCF_009874055_01960 and CLOINNGCF_009874055_01965 and CLOINNGCF_009874055_01975 and CLOINNGCF_009874055_08085).
- L-alanine-D-glutamate-meso-2,6-diaminoheptanedioate-D-alanine + H2O => L-alanine-D-glutamate-meso-2,6-diaminoheptanedioate + D-Alanine in the cytosol. Tetrapeptide L,D-carboxypeptidase, no gene assigned.
- L-alanine-D-glutamate-meso-2,6-diaminoheptanedioate + ATP + UDP-N-acetylmuramate => ADP + H+ + Phosphate + UDP-N-acetylmuramoyl-L-alanyl-D-gamma-glutamyl-meso-2,6-diaminopimelate in the cytosol. UDP-N-acetylmuramate:L-alanyl-gamma-D-glutamyl-meso-diaminopimelate ligase, no gene assigned.
- H2O + Two disacharide linked murein units, tetrapeptide corsslinked tetrapeptide (A2pm->D-ala) (middle of chain) => Two linked disacharide tetrapeptide murein units (uncrosslinked, middle of chain) in the periplasm. Murein D,D-endopeptidase (murein4px4p) (periplasm), encoded by CLOINNGCF_009874055_04005 or CLOINNGCF_009874055_14315.
- H2O + Two disacharide linked murein units, pentapeptide corsslinked tripeptide (A2pm->A2pm) (middle of chain) => Two linked disacharide pentapeptide and tripeptide murein units (uncrosslinked, middle of chain) in the periplasm. Murein L,D-endopeptidase (murein5px3p) (periplasm), no gene assigned.
- Two linked disacharide tetrapeptide and tripeptide murein units (uncrosslinked, middle of chain) => N-Acetyl-D-glucosamine(anhydrous)N-Acetylmuramyl-tripeptide + N-Acetyl-D-glucosamine(anhydrous)N-Acetylmuramyl-tetrapeptide in the periplasm. Murein lytic transglycosylase (murein4p3p) (periplasm), no gene assigned.
- N-Acetyl-D-glucosamine(anhydrous)N-Acetylmuramyl-tripeptide + H2O => L-alanine-D-glutamate-meso-2,6-diaminoheptanedioate + N-Acetyl-D-glucosamine(anhydrous)N-Acetylmuramic acid in the periplasm. N-Acetyl-D-glucosamine(anhydrous)N-Acetylmuramyl-tripeptide amidase (periplasm), encoded by CLOINNGCF_009874055_00305.
- L-alanine-D-glutamate-meso-2,6-diaminoheptanedioate [periplasm] + ATP [cytosol] + H2O [cytosol] => L-alanine-D-glutamate-meso-2,6-diaminoheptanedioate [cytosol] + ADP [cytosol] + H+ [cytosol] + Phosphate [cytosol]. Tripeptide (LalaDgluMdap) transport via ABC system (periplasm), encoded by CLOINNGCF_009874055_16495 or (CLOINNGCF_009874055_01960 and CLOINNGCF_009874055_01965 and CLOINNGCF_009874055_01975) or (CLOINNGCF_009874055_01960 and CLOINNGCF_009874055_01965 and CLOINNGCF_009874055_01975 and CLOINNGCF_009874055_08085).

Genes: CLOINNGCF_009874055_16495, CLOINNGCF_009874055_01960, CLOINNGCF_009874055_01965, CLOINNGCF_009874055_01975, CLOINNGCF_009874055_08085, CLOINNGCF_009874055_18950, CLOINNGCF_009874055_00305, CLOINNGCF_009874055_21255, CLOINNGCF_009874055_21240, CLOINNGCF_009874055_04005, CLOINNGCF_009874055_14315